Nitrogen metabolism in an organism or community that the file does not name
Subsystem of unknown_taxon_SEED_model (freiburgermsu/CommScores), a genome-scale metabolic model of an organism or community that the file does not name. It holds 5 reactions and 12 genes.
The model file names no subsystems; reactions are grouped by the subsystem or pathway that their identifiers have in BiGG, VMH, KEGG or MetaCyc, so a group may be only a fragment of its pathway.

1. ammonium-hydroxide:NADP+ oxidoreductase, EC 1.6.6.-, 1.7.1.15, 1.7.1.4
   3 NADH + 5 H+ + Nitrite → 2 H2O + 3 NAD + NH3  (cytosol)
   Genes: PAg3_S12_assembly.RAST.CDS.769 or PAg3_S12_assembly.RAST.CDS.769_mRNA

2. carbonate hydro lyase carbon dioxide forming, EC 4.2.1.1
   H+ + H2CO3 ⇌ H2O + CO2  (cytosol)
   Genes: PAg3_S12_assembly.RAST.CDS.1319 or PAg3_S12_assembly.RAST.CDS.1319_mRNA or PAg3_S12_assembly.RAST.CDS.2008 or PAg3_S12_assembly.RAST.CDS.2008_mRNA or PAg3_S12_assembly.RAST.CDS.2869 or PAg3_S12_assembly.RAST.CDS.2869_mRNA or PAg3_S12_assembly.RAST.CDS.4485 or PAg3_S12_assembly.RAST.CDS.4485_mRNA

3. Nitrite reductase NADPH, EC 1.7.1.4
   3 NADPH + 5 H+ + Nitrite → 2 H2O + 3 NADP + NH3  (cytosol)
   Genes: PAg3_S12_assembly.RAST.CDS.769 or PAg3_S12_assembly.RAST.CDS.769_mRNA

4. Cyanate C-N-lyase, EC 4.2.1.104
   H+ + H2CO3 + Cyanate ⇌ CO2 + Carbamate  (cytosol)
   Genes: PAg3_S12_assembly.RAST.CDS.4484 or PAg3_S12_assembly.RAST.CDS.4484_mRNA

5. carbamate hydro-lyase, EC 3.5.1.110, 4.2.1.104
   2 H+ + Carbamate → CO2 + NH3  (cytosol)
   Genes: PAg3_S12_assembly.RAST.CDS.4484 or PAg3_S12_assembly.RAST.CDS.4484_mRNA

Genes: PAg3_S12_assembly.RAST.CDS.769, PAg3_S12_assembly.RAST.CDS.769_mRNA, PAg3_S12_assembly.RAST.CDS.4484, PAg3_S12_assembly.RAST.CDS.4484_mRNA, PAg3_S12_assembly.RAST.CDS.1319, PAg3_S12_assembly.RAST.CDS.1319_mRNA, PAg3_S12_assembly.RAST.CDS.2008, PAg3_S12_assembly.RAST.CDS.2008_mRNA, PAg3_S12_assembly.RAST.CDS.2869, PAg3_S12_assembly.RAST.CDS.2869_mRNA, PAg3_S12_assembly.RAST.CDS.4485, PAg3_S12_assembly.RAST.CDS.4485_mRNA